Reactions with no subsystem in an organism or community that the file does not name
Subsystem of PS_utrecht_gapfilled_RCH2-oxoglutarate (NJPBioInfoProjects/bf768_final_project_psimiae_database), a genome-scale metabolic model of an organism or community that the file does not name. It holds 30 reactions and 12 genes.

- => DNA replication in the cytosol. DNA replication, encoded by PS417_22260 and PS417_25385.
- 0.200831 L-Aspartate + 0.135407 GTP + 0.0127143 TTP + 0.00280616 Riboflavin + DNA replication + 0.00280616 Cl- + 0.00280616 FMN + 0.00280616 FAD + 0.0193237 dGTP + 0.00280616 BIOT + 0.00280616 Sulfate + 0.00280616 Ca2+ + 0.00280616 ACP + 0.00280616 Pyridoxal phosphate + 0.00280616 NADP + 0.219088 L-Glutamine + 0.00280616 Cu2+ + 0.00280616 Ubiquinone-8 + 0.00280616 fe3 + 0.00280616 5-Methyltetrahydrofolate + 0.120677 L-Tyrosine + 0.00280616 Putrescine + 0.00280616 2-Demethylmenaquinone 8 + 0.0250106 Bactoprenyl diphosphate + 0.352233 L-Valine + 0.00280616 K+ + 0.00280616 GSH + 0.00280616 Tetrahydrofolate + Protein biosynthesis + 0.241799 L-Isoleucine + 0.0841036 CTP + 0.00280616 UDP-N-acetylglucosamine + 0.0250106 Peptidoglycan polymer (n subunits) + 0.0311453 phosphatidylethanolamine dioctadecanoyl + 0.285438 L-Lysine + 0.00280616 Calomide + 0.00280616 Menaquinone 8 + 0.127801 L-Methionine + 0.00280616 NAD + 0.00280616 Mg + 0.0193237 dCTP + 0.00280616 Siroheme + 0.0311453 Stearoylcardiolipin (B. subtilis) + 0.200831 L-Asparagine + 0.211073 L-Threonine + 0.179456 L-Serine + 0.00280616 Spermidine + 0.00280616 Co2+ + 0.50987 Glycine + 0.0250106 core oligosaccharide lipid A + 0.154519 L-Phenylalanine + 0.427934 L-Alanine + 0.184355 L-Proline + 0.0792636 L-Histidine + 0.00280616 Mn2+ + 0.246697 L-Arginine + 0.00280616 S-Adenosyl-L-methionine + 0.0761465 L-Cysteine + 0.00280616 TPP + 0.00280616 10-Formyltetrahydrofolate + 0.0311453 Phosphatidylglycerol dioctadecanoyl + 0.00280616 CoA + 40.1102 ATP + 0.219088 L-Glutamate + RNA transcription + 0.00280616 Fe2+ + 0.0127143 dATP + 0.00280616 Heme + 0.0908319 UTP + 35.5403 H2O + 0.375389 L-Leucine + 0.0472019 L-Tryptophan + 0.00280616 Zn2+ => 40 H+ + 0.484594 PPi + 0.0250106 Peptidoglycan polymer (n-1 subunits) + 40 ADP + 0.00280616 apo-ACP + Biomass + 39.9972 Phosphate + 0.00280616 Dimethylbenzimidazole + 0.00280616 Cobinamide in the cytosol. GramNegativeBiomass auto biomass, no gene assigned.
- Undecaprenyl-diphospho-N-acetylmuramoyl--N-acetylglucosamine-L-ala-D-glu-meso-2-6-diaminopimeloyl-D-ala-D-ala + Peptidoglycan polymer (n-1 subunits) => Bactoprenyl diphosphate + Peptidoglycan polymer (n subunits) in the cytosol. Peptidoglycan subunit synthesis, no gene assigned.
- => Protein biosynthesis in the cytosol. Protein biosynthesis, encoded by PS417_06295.
- hexadecanoyl-acp + Malonyl-acyl-carrierprotein- => CO2 + ACP + 3-Oxooctodecanoyl-ACP in the cytosol. 3-Oxooctodecanoyl-ACP:malonyl-[acyl-carrier-protein] C-acyltransferase (decarboxylating) (EC 2.3.1.0), encoded by PS417_13680 and PS417_02030 and PS417_21430 and PS417_02120 and PS417_08975 and PS417_02045 and PS417_20570.
- Myristoyl-CoA + ACP => CoA + Myristoyl-ACP in the cytosol. [Acyl-carrier-protein] acetyltransferase, no gene assigned.
- H2O + 5-Hydroxyisourate => CO2 + H+ + (R)-Allantoin in the cytosol. rxn04132, no gene assigned.
- H2O + 5-Hydroxyisourate => CO2 + H+ + Allantoin in the cytosol. rxn04133, no gene assigned.
- NH3 + Glyoxalate => H2O + Iminoglycine in the cytosol. RXN-13329, no gene assigned.
- Acetylphosphate + H2O + trdox + NH3 => Phosphate + H+ + Glycine + trdrd in the cytosol. acetyl-phosphate ammonia:thioredoxin disulfide oxidoreductase(glycine-forming) (EC 1.21.4.2), no gene assigned.
- Acetate + Glycine + 2 H+ + NADH => NAD + L-Threonine + H2O in the cytosol. Threonine dehydrogenase, no gene assigned.
- 2 2-Octaprenylphenol + O2 => 2 2-Octaprenyl-6-hydroxyphenol in the cytosol. 2-octaprenylphenol hydroxylase, no gene assigned.
- H2O + CO2 + ATP + AIR => 5'-Phosphoribosyl-4-carboxy-5-aminoimidazole + Phosphate + 2 H+ + ADP in the cytosol. phosphoribosylaminoimidazole carboxylase (ATP-dependent), no gene assigned.
- H+ + Oxaloacetate + NADH + NH3 => NAD + H2O + L-Aspartate in the cytosol. L-aspartate:NAD+ oxidoreductase (deaminating) (EC 1.4.1.21), no gene assigned.
- NH3 + L-Aspartate + ATP => L-Asparagine + H+ + Phosphate + ADP in the cytosol. L-Aspartate:ammonia ligase (ADP-forming) (EC 6.3.1.4), no gene assigned.
- D-fructose-6-phosphate + NH3 => D-Glucosamine1-phosphate + H2O in the cytosol. Glucosamine-6-phosphate deaminase, no gene assigned.
- 2 Phosphatidylglycerol dioctadecanoyl => Stearoylcardiolipin (B. subtilis) + Glycerol in the cytosol. stearoyl-cardiolipin synthase, no gene assigned.
- Hexadecenoyl-ACP + NADH + H+ => Palmitoyl-ACP + NAD in the cytosol. Hexadecanoyl-[acyl-carrier protein]:malonyl-CoA  C-acyltransferase, no gene assigned.
- all-trans-Heptaprenyl diphosphate + Isopentenyldiphosphate => PPi + Farnesylfarnesylgeraniol + H+ in the cytosol. rxn12008 (EC 2.5.1.-), no gene assigned.
- D-Ribose => D-Ribulose in the cytosol. D-ribose aldose-ketose-isomerase (EC 5.3.1.20), no gene assigned.
- CoA + Pyruvate + Oxidizedferredoxin => CO2 + Acetyl-CoA + Reducedferredoxin + H+ in the cytosol. pyruvate ferredoxin oxidoreductase (EC 1.2.7.1), no gene assigned.
- Acetyl-CoA + CO2 + H2O + ATP => ADP + Phosphate + Malonyl-CoA + 2 H+ in the cytosol. acetyl-CoA carboxylase carboxyl transferase subunit alpha, no gene assigned.
- L-Alanine + Acetyl-CoA => 2-Amino-4-oxopentanoate + CoA in the cytosol. rxn00281 (EC 2.3.1.-), no gene assigned.
- 6 H+ + 3 Reducedferredoxin + Sulfite => H2S + 3 Oxidizedferredoxin + 3 H2O in the cytosol. sulphite reductase (EC 1.8.7.1), no gene assigned.
- H2O + 2 ATP + 2 L-Glutamine + Hydrogenobyrinate => 2 ADP + PPi + 2 L-Glutamate + H+ + Hydrogenobyrinate diamide in the cytosol. Hydrogenobyrinate  <=> Hydrogenobyrinate a,c diamide, encoded by PS417_20060 and PS417_19700.
- Pyruvate + L-Glutamate + H+ + ABEE => Chorismate + L-Glutamine in the cytosol. para-aminobenzoate synthetase component II, no gene assigned.
- H+ + S-Adenosyl-homocysteine + 5-Methyltetrahydropteroyltri-L-glutamate => S-Adenosyl-L-methionine + Tetrahydropteroyltri-L-glutamate in the cytosol. Methyltransferase (EC 2.1.1.-), no gene assigned.
- Tetrahydropteroyltri-L-glutamate + H+ + NADH + L-Serine => Glycine + 5-Methyltetrahydropteroyltri-L-glutamate + NAD + H2O in the cytosol. 5-methyltetrahydropteroyltri-l-glutamate synthesis, no gene assigned.
- ribose-5-phosphate + 2-(1,2-Dihydroxyethyl)-TPP => Sedoheptulose7-phosphate + TPP in the cytosol. D-Sedoheptulose-7-phosphate:thiamin diphosphate glycolaldehydetransferase (EC 2.2.1.1), no gene assigned.
- D-Xylulose5-phosphate + TPP => Glyceraldehyde3-phosphate + 2-(1,2-Dihydroxyethyl)-TPP in the cytosol. D-xylulose-5-phosphate:thiamin diphosphate glycolaldehydetransferase (EC 2.2.1.1, 2.2.1.3), no gene assigned.

Genes: PS417_22260, PS417_25385, PS417_06295, PS417_13680, PS417_02030, PS417_21430, PS417_02120, PS417_08975, PS417_02045, PS417_20570, PS417_20060, PS417_19700